One subsystem of panAsp_v3 (panAsp-GEM), a genome-scale metabolic model of Aspergillus: 10 reactions and 9 genes.

1. CO2 plasma membrane transport
   CO2 [extracellular] <=> CO2 [cytoplasm]

2. H2O plasma membrane transport
   H2O [extracellular] <=> H2O [cytoplasm]

3. O2 plasma membrane transport
   oxygen [extracellular] => oxygen [cytoplasm]

4. H3PO4 plasma membrane transport
   phosphate [extracellular] => phosphate [cytoplasm]

5. H2SO3 plasma membrane transport
   sulfite [extracellular] => sulfite [cytoplasm]

6. Sulfate transporter
   sulfate [extracellular] => sulfate [cytoplasm]
   Genes: cluster_1830 or cluster_1952

7. Ammonium transporter
   NH3 [extracellular] <=> NH3 [cytoplasm]
   Genes: cluster_6786 or cluster_8393 or cluster_8887

8. Nitrate permease
   nitrate [extracellular] => nitrate [cytoplasm]
   Genes: cluster_672

9. Na+/H+ exchanger
   sodium [extracellular] <=> sodium [cytoplasm] + hydrogen [extracellular]
   Genes: cluster_1911

10. Potassium ion transporter
   hydrogen [extracellular] + potassium [extracellular] <=> potassium [cytoplasm]
   Genes: cluster_2386 or cluster_3274

Subsystem: Transport, plasma membrane (Other compounds)